One subsystem of Alcanivorax-pacificus (paromita98/RECONSTRUCTION-OF-GENOME-SCALE-METABOLIC-MODEL), a genome-scale metabolic model of Isoalcanivorax pacificus: 7 reactions and 1 gene.

- ATP + D-Glucose -> H+ + ADP + D-glucose-6-phosphate in the cytosol. ATP:D-glucose 6-phosphotransferase (EC 2.7.1.1, 2.7.1.2), no gene assigned.
- D-glucose-6-phosphate <-> D-fructose-6-phosphate in the cytosol. D-glucose-6-phosphate aldose-ketose-isomerase (EC 5.3.1.9), encoded by NZ_CP004387_1_2322326_2320737.
- beta-D-Glucose 6-phosphate <-> D-fructose-6-phosphate in the cytosol. beta-D-Glucose 6-phosphate ketol-isomerase (EC 5.3.1.9), encoded by NZ_CP004387_1_2322326_2320737.
- D-glucose-6-phosphate <-> beta-D-Glucose 6-phosphate in the cytosol. alpha-D-Glucose 6-phosphate ketol-isomerase (EC 5.3.1.9), encoded by NZ_CP004387_1_2322326_2320737.
- ATP + beta-D-Glucose -> H+ + ADP + beta-D-Glucose 6-phosphate in the cytosol. ATP:beta-D-glucose 6-phosphotransferase (EC 2.7.1.1, 2.7.1.2), no gene assigned.
- ATP + ALPHA-D-GLUCOSE -> H+ + ADP + 6-O-phosphonato-alpha-D-glucopyranose in the cytosol. ATP:alpha-D-glucose 6-phosphotransferase (EC 2.7.1.1, 2.7.1.2), no gene assigned.
- 6-O-phosphonato-alpha-D-glucopyranose <-> 6-O-phosphonato-beta-D-fructofuranose in the cytosol. alpha-D-Glucose 6-phosphate ketol-isomerase (EC 5.3.1.9), encoded by NZ_CP004387_1_2322326_2320737.

Subsystem: sucrose degradation III (sucrose invertase)